BiGG (Jingyi-Cai/OptME): Triacylglycerol biosynthesis (part 5 of 11)
Organism: an organism or community that the file does not name
1115 reactions.
The model file names no subsystems; reactions are grouped by the subsystem or pathway that their identifiers have in BiGG, VMH, KEGG or MetaCyc, so a group may be only a fragment of its pathway.

reaction | equation | compartment | EC | gene rule | PMID
PLDAGAT_EPA_EPA_LNA_PE_15_c: Phospholipid: diacylglycerol acyltransferase (20:5(5Z,8Z,11Z,14Z,17Z)/20:5(5Z,8Z,11Z,14Z,17Z)/18:2(9Z,12Z)) | 1,2-Diacyl-sn-glycerol(20:5(5Z,8Z,11Z,14Z,17Z)/20:5(5Z,8Z,11Z,14Z,17Z)) + Phosphatidylethanolamine(20:5(5Z,8Z,11Z,14Z,17Z)/18:2(9Z,12Z)) -> 1-20:5(5Z,8Z,11Z,14Z,17Z)-2-lysophosphatidylethanolamine + Triacylglycerol (20:5(5Z,8Z,11Z,14Z,17Z)/20:5(5Z,8Z,11Z,14Z,17Z)/18:2(9Z,12Z)) | cytosol | - | - | -
PLDAGAT_EPA_EPA_LNA_PE_16_c: Phospholipid: diacylglycerol acyltransferase (20:5(5Z,8Z,11Z,14Z,17Z)/20:5(5Z,8Z,11Z,14Z,17Z)/18:2(9Z,12Z)) | 1,2-Diacyl-sn-glycerol(20:5(5Z,8Z,11Z,14Z,17Z)/20:5(5Z,8Z,11Z,14Z,17Z)) + Phosphatidylethanolamine(22:6(4Z,7Z,10Z,13Z,16Z,19Z)/18:2(9Z,12Z)) -> 1-22:6(4Z,7Z,10Z,13Z,16Z,19Z)-2-lysophosphatidylethanolamine + Triacylglycerol (20:5(5Z,8Z,11Z,14Z,17Z)/20:5(5Z,8Z,11Z,14Z,17Z)/18:2(9Z,12Z)) | cytosol | - | - | -
PLDAGAT_EPA_EPA_GLNA_PC_3_c: Phospholipid: diacylglycerol acyltransferase (20:5(5Z,8Z,11Z,14Z,17Z)/20:5(5Z,8Z,11Z,14Z,17Z)/18:3(6Z,9Z,12Z)) | 1,2-Diacyl-sn-glycerol(20:5(5Z,8Z,11Z,14Z,17Z)/20:5(5Z,8Z,11Z,14Z,17Z)) + Phosphatidylcholine(16:1(9Z)/18:3(6Z,9Z,12Z)) -> 1-16:1(9Z)-2-lysophosphatidylcholine + Triacylglycerol (20:5(5Z,8Z,11Z,14Z,17Z)/20:5(5Z,8Z,11Z,14Z,17Z)/18:3(6Z,9Z,12Z)) | cytosol | - | - | -
PLDAGAT_EPA_EPA_GLNA_PC_5_c: Phospholipid: diacylglycerol acyltransferase (20:5(5Z,8Z,11Z,14Z,17Z)/20:5(5Z,8Z,11Z,14Z,17Z)/18:3(6Z,9Z,12Z)) | 1,2-Diacyl-sn-glycerol(20:5(5Z,8Z,11Z,14Z,17Z)/20:5(5Z,8Z,11Z,14Z,17Z)) + Phosphatidylcholine(18:2(9Z,12Z)/18:3(6Z,9Z,12Z)) -> 1-18:2(9Z,12Z)-2-lysophosphatidylcholine + Triacylglycerol (20:5(5Z,8Z,11Z,14Z,17Z)/20:5(5Z,8Z,11Z,14Z,17Z)/18:3(6Z,9Z,12Z)) | cytosol | - | - | -
PLDAGAT_EPA_EPA_GLNA_PC_6_c: Phospholipid: diacylglycerol acyltransferase (20:5(5Z,8Z,11Z,14Z,17Z)/20:5(5Z,8Z,11Z,14Z,17Z)/18:3(6Z,9Z,12Z)) | 1,2-Diacyl-sn-glycerol(20:5(5Z,8Z,11Z,14Z,17Z)/20:5(5Z,8Z,11Z,14Z,17Z)) + Phosphatidylcholine(18:1(9Z)/18:3(6Z,9Z,12Z)) -> 1-18:1(9Z)-2-lysophosphatidylcholine + Triacylglycerol (20:5(5Z,8Z,11Z,14Z,17Z)/20:5(5Z,8Z,11Z,14Z,17Z)/18:3(6Z,9Z,12Z)) | cytosol | - | - | -
PLDAGAT_EPA_EPA_GLNA_PE_9_c: Phospholipid: diacylglycerol acyltransferase (20:5(5Z,8Z,11Z,14Z,17Z)/20:5(5Z,8Z,11Z,14Z,17Z)/18:3(6Z,9Z,12Z)) | 1,2-Diacyl-sn-glycerol(20:5(5Z,8Z,11Z,14Z,17Z)/20:5(5Z,8Z,11Z,14Z,17Z)) + Phosphatidylethanolamine(14:0/18:3(6Z,9Z,12Z)) -> 1-Acyl-sn-glycero-3-phosphoethanolamine (n-C14:0) + Triacylglycerol (20:5(5Z,8Z,11Z,14Z,17Z)/20:5(5Z,8Z,11Z,14Z,17Z)/18:3(6Z,9Z,12Z)) | cytosol | - | - | -
PLDAGAT_EPA_EPA_GLNA_PE_10_c: Phospholipid: diacylglycerol acyltransferase (20:5(5Z,8Z,11Z,14Z,17Z)/20:5(5Z,8Z,11Z,14Z,17Z)/18:3(6Z,9Z,12Z)) | 1,2-Diacyl-sn-glycerol(20:5(5Z,8Z,11Z,14Z,17Z)/20:5(5Z,8Z,11Z,14Z,17Z)) + Phosphatidylethanolamine(16:0/18:3(6Z,9Z,12Z)) -> 1-Acyl-sn-glycero-3-phosphoethanolamine (n-C16:0) + Triacylglycerol (20:5(5Z,8Z,11Z,14Z,17Z)/20:5(5Z,8Z,11Z,14Z,17Z)/18:3(6Z,9Z,12Z)) | cytosol | - | - | -
PLDAGAT_EPA_EPA_GLNA_PE_15_c: Phospholipid: diacylglycerol acyltransferase (20:5(5Z,8Z,11Z,14Z,17Z)/20:5(5Z,8Z,11Z,14Z,17Z)/18:3(6Z,9Z,12Z)) | 1,2-Diacyl-sn-glycerol(20:5(5Z,8Z,11Z,14Z,17Z)/20:5(5Z,8Z,11Z,14Z,17Z)) + Phosphatidylethanolamine(20:5(5Z,8Z,11Z,14Z,17Z)/18:3(6Z,9Z,12Z)) -> 1-20:5(5Z,8Z,11Z,14Z,17Z)-2-lysophosphatidylethanolamine + Triacylglycerol (20:5(5Z,8Z,11Z,14Z,17Z)/20:5(5Z,8Z,11Z,14Z,17Z)/18:3(6Z,9Z,12Z)) | cytosol | - | - | -
PLDAGAT_EPA_EPA_DHA_PC_1_c: Phospholipid: diacylglycerol acyltransferase (20:5(5Z,8Z,11Z,14Z,17Z)/20:5(5Z,8Z,11Z,14Z,17Z)/22:6(4Z,7Z,10Z,13Z,16Z,19Z)) | 1,2-Diacyl-sn-glycerol(20:5(5Z,8Z,11Z,14Z,17Z)/20:5(5Z,8Z,11Z,14Z,17Z)) + Phosphatidylcholine(14:0/22:6(4Z,7Z,10Z,13Z,16Z,19Z)) -> 1-14:0-2-lysophosphatidylcholine + Triacylglycerol (20:5(5Z,8Z,11Z,14Z,17Z)/20:5(5Z,8Z,11Z,14Z,17Z)/22:6(4Z,7Z,10Z,13Z,16Z,19Z)) | cytosol | - | - | -
PLDAGAT_EPA_EPA_DHA_PC_4_c: Phospholipid: diacylglycerol acyltransferase (20:5(5Z,8Z,11Z,14Z,17Z)/20:5(5Z,8Z,11Z,14Z,17Z)/22:6(4Z,7Z,10Z,13Z,16Z,19Z)) | 1,2-Diacyl-sn-glycerol(20:5(5Z,8Z,11Z,14Z,17Z)/20:5(5Z,8Z,11Z,14Z,17Z)) + Phosphatidylcholine(18:0/22:6(4Z,7Z,10Z,13Z,16Z,19Z)) -> 1-18:0-2-lysophosphatidylcholine + Triacylglycerol (20:5(5Z,8Z,11Z,14Z,17Z)/20:5(5Z,8Z,11Z,14Z,17Z)/22:6(4Z,7Z,10Z,13Z,16Z,19Z)) | cytosol | - | - | -
PLDAGAT_EPA_EPA_DHA_PE_10_c: Phospholipid: diacylglycerol acyltransferase (20:5(5Z,8Z,11Z,14Z,17Z)/20:5(5Z,8Z,11Z,14Z,17Z)/22:6(4Z,7Z,10Z,13Z,16Z,19Z)) | 1,2-Diacyl-sn-glycerol(20:5(5Z,8Z,11Z,14Z,17Z)/20:5(5Z,8Z,11Z,14Z,17Z)) + Phosphatidylethanolamine(16:0/22:6(4Z,7Z,10Z,13Z,16Z,19Z)) -> 1-Acyl-sn-glycero-3-phosphoethanolamine (n-C16:0) + Triacylglycerol (20:5(5Z,8Z,11Z,14Z,17Z)/20:5(5Z,8Z,11Z,14Z,17Z)/22:6(4Z,7Z,10Z,13Z,16Z,19Z)) | cytosol | - | - | -
PLDAGAT_EPA_EPA_DHA_PE_13_c: Phospholipid: diacylglycerol acyltransferase (20:5(5Z,8Z,11Z,14Z,17Z)/20:5(5Z,8Z,11Z,14Z,17Z)/22:6(4Z,7Z,10Z,13Z,16Z,19Z)) | 1,2-Diacyl-sn-glycerol(20:5(5Z,8Z,11Z,14Z,17Z)/20:5(5Z,8Z,11Z,14Z,17Z)) + Phosphatidylethanolamine(18:1(9Z)/22:6(4Z,7Z,10Z,13Z,16Z,19Z)) -> 1-Acyl-sn-glycero-3-phosphoethanolamine (n-C18:1) + Triacylglycerol (20:5(5Z,8Z,11Z,14Z,17Z)/20:5(5Z,8Z,11Z,14Z,17Z)/22:6(4Z,7Z,10Z,13Z,16Z,19Z)) | cytosol | - | - | -
PLDAGAT_MYRS_EPA_EPA_PC_2_c: Phospholipid: diacylglycerol acyltransferase (14:0/20:5(5Z,8Z,11Z,14Z,17Z)/20:5(5Z,8Z,11Z,14Z,17Z)) | 1,2-Diacyl-sn-glycerol(14:0/20:5(5Z,8Z,11Z,14Z,17Z)) + Phosphatidylcholine(16:0/20:5(5Z,8Z,11Z,14Z,17Z)) -> 1-16:0-2-lysophosphatidylcholine + Triacylglycerol (14:0/20:5(5Z,8Z,11Z,14Z,17Z)/20:5(5Z,8Z,11Z,14Z,17Z)) | cytosol | - | - | -
PLDAGAT_MYRS_EPA_EPA_PC_4_c: Phospholipid: diacylglycerol acyltransferase (14:0/20:5(5Z,8Z,11Z,14Z,17Z)/20:5(5Z,8Z,11Z,14Z,17Z)) | 1,2-Diacyl-sn-glycerol(14:0/20:5(5Z,8Z,11Z,14Z,17Z)) + Phosphatidylcholine(18:0/20:5(5Z,8Z,11Z,14Z,17Z)) -> 1-18:0-2-lysophosphatidylcholine + Triacylglycerol (14:0/20:5(5Z,8Z,11Z,14Z,17Z)/20:5(5Z,8Z,11Z,14Z,17Z)) | cytosol | - | - | -
PLDAGAT_MYRS_EPA_EPA_PC_7_c: Phospholipid: diacylglycerol acyltransferase (14:0/20:5(5Z,8Z,11Z,14Z,17Z)/20:5(5Z,8Z,11Z,14Z,17Z)) | 1,2-Diacyl-sn-glycerol(14:0/20:5(5Z,8Z,11Z,14Z,17Z)) + Phosphatidylcholine(22:6(4Z,7Z,10Z,13Z,16Z,19Z)/20:5(5Z,8Z,11Z,14Z,17Z)) -> 1-22:6(4Z,7Z,10Z,13Z,16Z,19Z)-2-lysophosphatidylcholine + Triacylglycerol (14:0/20:5(5Z,8Z,11Z,14Z,17Z)/20:5(5Z,8Z,11Z,14Z,17Z)) | cytosol | - | - | -
PLDAGAT_MYRS_EPA_EPA_PC_8_c: Phospholipid: diacylglycerol acyltransferase (14:0/20:5(5Z,8Z,11Z,14Z,17Z)/20:5(5Z,8Z,11Z,14Z,17Z)) | 1,2-Diacyl-sn-glycerol(14:0/20:5(5Z,8Z,11Z,14Z,17Z)) + Phosphatidylcholine(18:2(9Z,12Z)/20:5(5Z,8Z,11Z,14Z,17Z)) -> 1-18:2(9Z,12Z)-2-lysophosphatidylcholine + Triacylglycerol (14:0/20:5(5Z,8Z,11Z,14Z,17Z)/20:5(5Z,8Z,11Z,14Z,17Z)) | cytosol | - | - | -
PLDAGAT_MYRS_EPA_EPA_PE_9_c: Phospholipid: diacylglycerol acyltransferase (14:0/20:5(5Z,8Z,11Z,14Z,17Z)/20:5(5Z,8Z,11Z,14Z,17Z)) | 1,2-Diacyl-sn-glycerol(14:0/20:5(5Z,8Z,11Z,14Z,17Z)) + Phosphatidylethanolamine(14:0/20:5(5Z,8Z,11Z,14Z,17Z)) -> 1-Acyl-sn-glycero-3-phosphoethanolamine (n-C14:0) + Triacylglycerol (14:0/20:5(5Z,8Z,11Z,14Z,17Z)/20:5(5Z,8Z,11Z,14Z,17Z)) | cytosol | - | - | -
PLDAGAT_MYRS_EPA_EPA_PE_11_c: Phospholipid: diacylglycerol acyltransferase (14:0/20:5(5Z,8Z,11Z,14Z,17Z)/20:5(5Z,8Z,11Z,14Z,17Z)) | 1,2-Diacyl-sn-glycerol(14:0/20:5(5Z,8Z,11Z,14Z,17Z)) + Phosphatidylethanolamine(16:1(9Z)/20:5(5Z,8Z,11Z,14Z,17Z)) -> 1-Acyl-sn-glycero-3-phosphoethanolamine (n-C16:1) + Triacylglycerol (14:0/20:5(5Z,8Z,11Z,14Z,17Z)/20:5(5Z,8Z,11Z,14Z,17Z)) | cytosol | - | - | -
PLDAGAT_MYRS_EPA_EPA_PE_15_c: Phospholipid: diacylglycerol acyltransferase (14:0/20:5(5Z,8Z,11Z,14Z,17Z)/20:5(5Z,8Z,11Z,14Z,17Z)) | 1,2-Diacyl-sn-glycerol(14:0/20:5(5Z,8Z,11Z,14Z,17Z)) + Phosphatidylethanolamine(22:6(4Z,7Z,10Z,13Z,16Z,19Z)/20:5(5Z,8Z,11Z,14Z,17Z)) -> 1-22:6(4Z,7Z,10Z,13Z,16Z,19Z)-2-lysophosphatidylethanolamine + Triacylglycerol (14:0/20:5(5Z,8Z,11Z,14Z,17Z)/20:5(5Z,8Z,11Z,14Z,17Z)) | cytosol | - | - | -
PLDAGAT_OLE_EPA_EPA_PC_4_c: Phospholipid: diacylglycerol acyltransferase (18:1(9Z)/20:5(5Z,8Z,11Z,14Z,17Z)/20:5(5Z,8Z,11Z,14Z,17Z)) | 1,2-Diacyl-sn-glycerol(18:1(9Z)/20:5(5Z,8Z,11Z,14Z,17Z)) + Phosphatidylcholine(18:0/20:5(5Z,8Z,11Z,14Z,17Z)) -> 1-18:0-2-lysophosphatidylcholine + Triacylglycerol (18:1(9Z)/20:5(5Z,8Z,11Z,14Z,17Z)/20:5(5Z,8Z,11Z,14Z,17Z)) | cytosol | - | - | -
PLDAGAT_OLE_EPA_EPA_PC_5_c: Phospholipid: diacylglycerol acyltransferase (18:1(9Z)/20:5(5Z,8Z,11Z,14Z,17Z)/20:5(5Z,8Z,11Z,14Z,17Z)) | 1,2-Diacyl-sn-glycerol(18:1(9Z)/20:5(5Z,8Z,11Z,14Z,17Z)) + Phosphatidylcholine(18:1(9Z)/20:5(5Z,8Z,11Z,14Z,17Z)) -> 1-18:1(9Z)-2-lysophosphatidylcholine + Triacylglycerol (18:1(9Z)/20:5(5Z,8Z,11Z,14Z,17Z)/20:5(5Z,8Z,11Z,14Z,17Z)) | cytosol | - | - | -
PLDAGAT_OLE_EPA_EPA_PC_6_c: Phospholipid: diacylglycerol acyltransferase (18:1(9Z)/20:5(5Z,8Z,11Z,14Z,17Z)/20:5(5Z,8Z,11Z,14Z,17Z)) | 1,2-Diacyl-sn-glycerol(18:1(9Z)/20:5(5Z,8Z,11Z,14Z,17Z)) + Phosphatidylcholine(20:5(5Z,8Z,11Z,14Z,17Z)/20:5(5Z,8Z,11Z,14Z,17Z)) -> 1-20:5(5Z,8Z,11Z,14Z,17Z)-2-lysophosphatidylcholine + Triacylglycerol (18:1(9Z)/20:5(5Z,8Z,11Z,14Z,17Z)/20:5(5Z,8Z,11Z,14Z,17Z)) | cytosol | - | - | -
PLDAGAT_OLE_EPA_EPA_PC_8_c: Phospholipid: diacylglycerol acyltransferase (18:1(9Z)/20:5(5Z,8Z,11Z,14Z,17Z)/20:5(5Z,8Z,11Z,14Z,17Z)) | 1,2-Diacyl-sn-glycerol(18:1(9Z)/20:5(5Z,8Z,11Z,14Z,17Z)) + Phosphatidylcholine(18:2(9Z,12Z)/20:5(5Z,8Z,11Z,14Z,17Z)) -> 1-18:2(9Z,12Z)-2-lysophosphatidylcholine + Triacylglycerol (18:1(9Z)/20:5(5Z,8Z,11Z,14Z,17Z)/20:5(5Z,8Z,11Z,14Z,17Z)) | cytosol | - | - | -
PLDAGAT_OLE_EPA_EPA_PE_9_c: Phospholipid: diacylglycerol acyltransferase (18:1(9Z)/20:5(5Z,8Z,11Z,14Z,17Z)/20:5(5Z,8Z,11Z,14Z,17Z)) | 1,2-Diacyl-sn-glycerol(18:1(9Z)/20:5(5Z,8Z,11Z,14Z,17Z)) + Phosphatidylethanolamine(14:0/20:5(5Z,8Z,11Z,14Z,17Z)) -> 1-Acyl-sn-glycero-3-phosphoethanolamine (n-C14:0) + Triacylglycerol (18:1(9Z)/20:5(5Z,8Z,11Z,14Z,17Z)/20:5(5Z,8Z,11Z,14Z,17Z)) | cytosol | - | - | -
PLDAGAT_OLE_EPA_EPA_PE_11_c: Phospholipid: diacylglycerol acyltransferase (18:1(9Z)/20:5(5Z,8Z,11Z,14Z,17Z)/20:5(5Z,8Z,11Z,14Z,17Z)) | 1,2-Diacyl-sn-glycerol(18:1(9Z)/20:5(5Z,8Z,11Z,14Z,17Z)) + Phosphatidylethanolamine(16:1(9Z)/20:5(5Z,8Z,11Z,14Z,17Z)) -> 1-Acyl-sn-glycero-3-phosphoethanolamine (n-C16:1) + Triacylglycerol (18:1(9Z)/20:5(5Z,8Z,11Z,14Z,17Z)/20:5(5Z,8Z,11Z,14Z,17Z)) | cytosol | - | - | -
PLDAGAT_OLE_EPA_EPA_PE_13_c: Phospholipid: diacylglycerol acyltransferase (18:1(9Z)/20:5(5Z,8Z,11Z,14Z,17Z)/20:5(5Z,8Z,11Z,14Z,17Z)) | 1,2-Diacyl-sn-glycerol(18:1(9Z)/20:5(5Z,8Z,11Z,14Z,17Z)) + Phosphatidylethanolamine(18:1(9Z)/20:5(5Z,8Z,11Z,14Z,17Z)) -> 1-Acyl-sn-glycero-3-phosphoethanolamine (n-C18:1) + Triacylglycerol (18:1(9Z)/20:5(5Z,8Z,11Z,14Z,17Z)/20:5(5Z,8Z,11Z,14Z,17Z)) | cytosol | - | - | -
PLDAGAT_OLE_EPA_EPA_PE_14_c: Phospholipid: diacylglycerol acyltransferase (18:1(9Z)/20:5(5Z,8Z,11Z,14Z,17Z)/20:5(5Z,8Z,11Z,14Z,17Z)) | 1,2-Diacyl-sn-glycerol(18:1(9Z)/20:5(5Z,8Z,11Z,14Z,17Z)) + Phosphatidylethanolamine(20:5(5Z,8Z,11Z,14Z,17Z)/20:5(5Z,8Z,11Z,14Z,17Z)) -> 1-20:5(5Z,8Z,11Z,14Z,17Z)-2-lysophosphatidylethanolamine + Triacylglycerol (18:1(9Z)/20:5(5Z,8Z,11Z,14Z,17Z)/20:5(5Z,8Z,11Z,14Z,17Z)) | cytosol | - | - | -
PLDAGAT_HDE_EPA_PALM_PC_4_c: Phospholipid: diacylglycerol acyltransferase (16:1(9Z)/20:5(5Z,8Z,11Z,14Z,17Z)/16:0) | 1,2-Diacyl-sn-glycerol(16:1(9Z)/20:5(5Z,8Z,11Z,14Z,17Z)) + Phosphatidylcholine(18:0/16:0) -> 1-18:0-2-lysophosphatidylcholine + Triacylglycerol (16:1(9Z)/20:5(5Z,8Z,11Z,14Z,17Z)/16:0) | cytosol | - | - | -
PLDAGAT_HDE_EPA_PALM_PC_8_c: Phospholipid: diacylglycerol acyltransferase (16:1(9Z)/20:5(5Z,8Z,11Z,14Z,17Z)/16:0) | 1,2-Diacyl-sn-glycerol(16:1(9Z)/20:5(5Z,8Z,11Z,14Z,17Z)) + Phosphatidylcholine(18:2(9Z,12Z)/16:0) -> 1-18:2(9Z,12Z)-2-lysophosphatidylcholine + Triacylglycerol (16:1(9Z)/20:5(5Z,8Z,11Z,14Z,17Z)/16:0) | cytosol | - | - | -
PLDAGAT_HDE_EPA_PALM_PE_9_c: Phospholipid: diacylglycerol acyltransferase (16:1(9Z)/20:5(5Z,8Z,11Z,14Z,17Z)/16:0) | 1,2-Diacyl-sn-glycerol(16:1(9Z)/20:5(5Z,8Z,11Z,14Z,17Z)) + Phosphatidylethanolamine(14:0/16:0) -> 1-Acyl-sn-glycero-3-phosphoethanolamine (n-C14:0) + Triacylglycerol (16:1(9Z)/20:5(5Z,8Z,11Z,14Z,17Z)/16:0) | cytosol | - | - | -
PLDAGAT_HDE_EPA_PALM_PE_12_c: Phospholipid: diacylglycerol acyltransferase (16:1(9Z)/20:5(5Z,8Z,11Z,14Z,17Z)/16:0) | 1,2-Diacyl-sn-glycerol(16:1(9Z)/20:5(5Z,8Z,11Z,14Z,17Z)) + Phosphatidylethanolamine(18:0/16:0) -> 1-Acyl-sn-glycero-3-phosphoethanolamine (n-C18:0) + Triacylglycerol (16:1(9Z)/20:5(5Z,8Z,11Z,14Z,17Z)/16:0) | cytosol | - | - | -
PLDAGAT_HDE_EPA_PALM_PE_13_c: Phospholipid: diacylglycerol acyltransferase (16:1(9Z)/20:5(5Z,8Z,11Z,14Z,17Z)/16:0) | 1,2-Diacyl-sn-glycerol(16:1(9Z)/20:5(5Z,8Z,11Z,14Z,17Z)) + Phosphatidylethanolamine(18:1(9Z)/16:0) -> 1-Acyl-sn-glycero-3-phosphoethanolamine (n-C18:1) + Triacylglycerol (16:1(9Z)/20:5(5Z,8Z,11Z,14Z,17Z)/16:0) | cytosol | - | - | -
PLDAGAT_HDE_EPA_PALM_PE_14_c: Phospholipid: diacylglycerol acyltransferase (16:1(9Z)/20:5(5Z,8Z,11Z,14Z,17Z)/16:0) | 1,2-Diacyl-sn-glycerol(16:1(9Z)/20:5(5Z,8Z,11Z,14Z,17Z)) + Phosphatidylethanolamine(20:5(5Z,8Z,11Z,14Z,17Z)/16:0) -> 1-20:5(5Z,8Z,11Z,14Z,17Z)-2-lysophosphatidylethanolamine + Triacylglycerol (16:1(9Z)/20:5(5Z,8Z,11Z,14Z,17Z)/16:0) | cytosol | - | - | -
PLDAGAT_HDE_EPA_PALM_PE_15_c: Phospholipid: diacylglycerol acyltransferase (16:1(9Z)/20:5(5Z,8Z,11Z,14Z,17Z)/16:0) | 1,2-Diacyl-sn-glycerol(16:1(9Z)/20:5(5Z,8Z,11Z,14Z,17Z)) + Phosphatidylethanolamine(22:6(4Z,7Z,10Z,13Z,16Z,19Z)/16:0) -> 1-22:6(4Z,7Z,10Z,13Z,16Z,19Z)-2-lysophosphatidylethanolamine + Triacylglycerol (16:1(9Z)/20:5(5Z,8Z,11Z,14Z,17Z)/16:0) | cytosol | - | - | -
PLDAGAT_HDE_EPA_PALM_PE_16_c: Phospholipid: diacylglycerol acyltransferase (16:1(9Z)/20:5(5Z,8Z,11Z,14Z,17Z)/16:0) | 1,2-Diacyl-sn-glycerol(16:1(9Z)/20:5(5Z,8Z,11Z,14Z,17Z)) + Phosphatidylethanolamine(18:2(9Z,12Z)/16:0) -> 1-18:2(9Z,12Z)-2-lysophosphatidylethanolamine + Triacylglycerol (16:1(9Z)/20:5(5Z,8Z,11Z,14Z,17Z)/16:0) | cytosol | - | - | -
PLDAGAT_EPA_EPA_PALM_PC_4_c: Phospholipid: diacylglycerol acyltransferase (20:5(5Z,8Z,11Z,14Z,17Z)/20:5(5Z,8Z,11Z,14Z,17Z)/16:0) | 1,2-Diacyl-sn-glycerol(20:5(5Z,8Z,11Z,14Z,17Z)/20:5(5Z,8Z,11Z,14Z,17Z)) + Phosphatidylcholine(18:0/16:0) -> 1-18:0-2-lysophosphatidylcholine + Triacylglycerol (20:5(5Z,8Z,11Z,14Z,17Z)/20:5(5Z,8Z,11Z,14Z,17Z)/16:0) | cytosol | - | - | -
PLDAGAT_EPA_EPA_PALM_PC_5_c: Phospholipid: diacylglycerol acyltransferase (20:5(5Z,8Z,11Z,14Z,17Z)/20:5(5Z,8Z,11Z,14Z,17Z)/16:0) | 1,2-Diacyl-sn-glycerol(20:5(5Z,8Z,11Z,14Z,17Z)/20:5(5Z,8Z,11Z,14Z,17Z)) + Phosphatidylcholine(18:1(9Z)/16:0) -> 1-18:1(9Z)-2-lysophosphatidylcholine + Triacylglycerol (20:5(5Z,8Z,11Z,14Z,17Z)/20:5(5Z,8Z,11Z,14Z,17Z)/16:0) | cytosol | - | - | -
PLDAGAT_EPA_EPA_PALM_PC_8_c: Phospholipid: diacylglycerol acyltransferase (20:5(5Z,8Z,11Z,14Z,17Z)/20:5(5Z,8Z,11Z,14Z,17Z)/16:0) | 1,2-Diacyl-sn-glycerol(20:5(5Z,8Z,11Z,14Z,17Z)/20:5(5Z,8Z,11Z,14Z,17Z)) + Phosphatidylcholine(18:2(9Z,12Z)/16:0) -> 1-18:2(9Z,12Z)-2-lysophosphatidylcholine + Triacylglycerol (20:5(5Z,8Z,11Z,14Z,17Z)/20:5(5Z,8Z,11Z,14Z,17Z)/16:0) | cytosol | - | - | -
PLDAGAT_EPA_EPA_PALM_PE_10_c: Phospholipid: diacylglycerol acyltransferase (20:5(5Z,8Z,11Z,14Z,17Z)/20:5(5Z,8Z,11Z,14Z,17Z)/16:0) | 1,2-Diacyl-sn-glycerol(20:5(5Z,8Z,11Z,14Z,17Z)/20:5(5Z,8Z,11Z,14Z,17Z)) + Phosphatidylethanolamine (dihexadecanoyl, n-C16:0) -> 1-Acyl-sn-glycero-3-phosphoethanolamine (n-C16:0) + Triacylglycerol (20:5(5Z,8Z,11Z,14Z,17Z)/20:5(5Z,8Z,11Z,14Z,17Z)/16:0) | cytosol | - | - | -
PLDAGAT_EPA_EPA_PALM_PE_15_c: Phospholipid: diacylglycerol acyltransferase (20:5(5Z,8Z,11Z,14Z,17Z)/20:5(5Z,8Z,11Z,14Z,17Z)/16:0) | 1,2-Diacyl-sn-glycerol(20:5(5Z,8Z,11Z,14Z,17Z)/20:5(5Z,8Z,11Z,14Z,17Z)) + Phosphatidylethanolamine(22:6(4Z,7Z,10Z,13Z,16Z,19Z)/16:0) -> 1-22:6(4Z,7Z,10Z,13Z,16Z,19Z)-2-lysophosphatidylethanolamine + Triacylglycerol (20:5(5Z,8Z,11Z,14Z,17Z)/20:5(5Z,8Z,11Z,14Z,17Z)/16:0) | cytosol | - | - | -
PLDAGAT_EPA_EPA_PALM_PE_16_c: Phospholipid: diacylglycerol acyltransferase (20:5(5Z,8Z,11Z,14Z,17Z)/20:5(5Z,8Z,11Z,14Z,17Z)/16:0) | 1,2-Diacyl-sn-glycerol(20:5(5Z,8Z,11Z,14Z,17Z)/20:5(5Z,8Z,11Z,14Z,17Z)) + Phosphatidylethanolamine(18:2(9Z,12Z)/16:0) -> 1-18:2(9Z,12Z)-2-lysophosphatidylethanolamine + Triacylglycerol (20:5(5Z,8Z,11Z,14Z,17Z)/20:5(5Z,8Z,11Z,14Z,17Z)/16:0) | cytosol | - | - | -
PLDAGAT_PALM_EPA_EPA_PC_1_c: Phospholipid: diacylglycerol acyltransferase (16:0/20:5(5Z,8Z,11Z,14Z,17Z)/20:5(5Z,8Z,11Z,14Z,17Z)) | 1,2-Diacyl-sn-glycerol(16:0/20:5(5Z,8Z,11Z,14Z,17Z)) + Phosphatidylcholine(14:0/20:5(5Z,8Z,11Z,14Z,17Z)) -> 1-14:0-2-lysophosphatidylcholine + Triacylglycerol (16:0/20:5(5Z,8Z,11Z,14Z,17Z)/20:5(5Z,8Z,11Z,14Z,17Z)) | cytosol | - | - | -
PLDAGAT_PALM_EPA_EPA_PC_5_c: Phospholipid: diacylglycerol acyltransferase (16:0/20:5(5Z,8Z,11Z,14Z,17Z)/20:5(5Z,8Z,11Z,14Z,17Z)) | 1,2-Diacyl-sn-glycerol(16:0/20:5(5Z,8Z,11Z,14Z,17Z)) + Phosphatidylcholine(18:1(9Z)/20:5(5Z,8Z,11Z,14Z,17Z)) -> 1-18:1(9Z)-2-lysophosphatidylcholine + Triacylglycerol (16:0/20:5(5Z,8Z,11Z,14Z,17Z)/20:5(5Z,8Z,11Z,14Z,17Z)) | cytosol | - | - | -
PLDAGAT_PALM_EPA_EPA_PC_6_c: Phospholipid: diacylglycerol acyltransferase (16:0/20:5(5Z,8Z,11Z,14Z,17Z)/20:5(5Z,8Z,11Z,14Z,17Z)) | 1,2-Diacyl-sn-glycerol(16:0/20:5(5Z,8Z,11Z,14Z,17Z)) + Phosphatidylcholine(20:5(5Z,8Z,11Z,14Z,17Z)/20:5(5Z,8Z,11Z,14Z,17Z)) -> 1-20:5(5Z,8Z,11Z,14Z,17Z)-2-lysophosphatidylcholine + Triacylglycerol (16:0/20:5(5Z,8Z,11Z,14Z,17Z)/20:5(5Z,8Z,11Z,14Z,17Z)) | cytosol | - | - | -
PLDAGAT_PALM_EPA_EPA_PC_7_c: Phospholipid: diacylglycerol acyltransferase (16:0/20:5(5Z,8Z,11Z,14Z,17Z)/20:5(5Z,8Z,11Z,14Z,17Z)) | 1,2-Diacyl-sn-glycerol(16:0/20:5(5Z,8Z,11Z,14Z,17Z)) + Phosphatidylcholine(22:6(4Z,7Z,10Z,13Z,16Z,19Z)/20:5(5Z,8Z,11Z,14Z,17Z)) -> 1-22:6(4Z,7Z,10Z,13Z,16Z,19Z)-2-lysophosphatidylcholine + Triacylglycerol (16:0/20:5(5Z,8Z,11Z,14Z,17Z)/20:5(5Z,8Z,11Z,14Z,17Z)) | cytosol | - | - | -
PLDAGAT_PALM_EPA_EPA_PC_8_c: Phospholipid: diacylglycerol acyltransferase (16:0/20:5(5Z,8Z,11Z,14Z,17Z)/20:5(5Z,8Z,11Z,14Z,17Z)) | 1,2-Diacyl-sn-glycerol(16:0/20:5(5Z,8Z,11Z,14Z,17Z)) + Phosphatidylcholine(18:2(9Z,12Z)/20:5(5Z,8Z,11Z,14Z,17Z)) -> 1-18:2(9Z,12Z)-2-lysophosphatidylcholine + Triacylglycerol (16:0/20:5(5Z,8Z,11Z,14Z,17Z)/20:5(5Z,8Z,11Z,14Z,17Z)) | cytosol | - | - | -
PLDAGAT_PALM_EPA_EPA_PE_9_c: Phospholipid: diacylglycerol acyltransferase (16:0/20:5(5Z,8Z,11Z,14Z,17Z)/20:5(5Z,8Z,11Z,14Z,17Z)) | 1,2-Diacyl-sn-glycerol(16:0/20:5(5Z,8Z,11Z,14Z,17Z)) + Phosphatidylethanolamine(14:0/20:5(5Z,8Z,11Z,14Z,17Z)) -> 1-Acyl-sn-glycero-3-phosphoethanolamine (n-C14:0) + Triacylglycerol (16:0/20:5(5Z,8Z,11Z,14Z,17Z)/20:5(5Z,8Z,11Z,14Z,17Z)) | cytosol | - | - | -
PLDAGAT_PALM_EPA_EPA_PE_10_c: Phospholipid: diacylglycerol acyltransferase (16:0/20:5(5Z,8Z,11Z,14Z,17Z)/20:5(5Z,8Z,11Z,14Z,17Z)) | 1,2-Diacyl-sn-glycerol(16:0/20:5(5Z,8Z,11Z,14Z,17Z)) + Phosphatidylethanolamine(16:0/20:5(5Z,8Z,11Z,14Z,17Z)) -> 1-Acyl-sn-glycero-3-phosphoethanolamine (n-C16:0) + Triacylglycerol (16:0/20:5(5Z,8Z,11Z,14Z,17Z)/20:5(5Z,8Z,11Z,14Z,17Z)) | cytosol | - | - | -
PLDAGAT_PALM_EPA_EPA_PE_12_c: Phospholipid: diacylglycerol acyltransferase (16:0/20:5(5Z,8Z,11Z,14Z,17Z)/20:5(5Z,8Z,11Z,14Z,17Z)) | 1,2-Diacyl-sn-glycerol(16:0/20:5(5Z,8Z,11Z,14Z,17Z)) + Phosphatidylethanolamine(18:0/20:5(5Z,8Z,11Z,14Z,17Z)) -> 1-Acyl-sn-glycero-3-phosphoethanolamine (n-C18:0) + Triacylglycerol (16:0/20:5(5Z,8Z,11Z,14Z,17Z)/20:5(5Z,8Z,11Z,14Z,17Z)) | cytosol | - | - | -
PLDAGAT_PALM_EPA_EPA_PE_13_c: Phospholipid: diacylglycerol acyltransferase (16:0/20:5(5Z,8Z,11Z,14Z,17Z)/20:5(5Z,8Z,11Z,14Z,17Z)) | 1,2-Diacyl-sn-glycerol(16:0/20:5(5Z,8Z,11Z,14Z,17Z)) + Phosphatidylethanolamine(18:1(9Z)/20:5(5Z,8Z,11Z,14Z,17Z)) -> 1-Acyl-sn-glycero-3-phosphoethanolamine (n-C18:1) + Triacylglycerol (16:0/20:5(5Z,8Z,11Z,14Z,17Z)/20:5(5Z,8Z,11Z,14Z,17Z)) | cytosol | - | - | -
PLDAGAT_PALM_EPA_EPA_PE_14_c: Phospholipid: diacylglycerol acyltransferase (16:0/20:5(5Z,8Z,11Z,14Z,17Z)/20:5(5Z,8Z,11Z,14Z,17Z)) | 1,2-Diacyl-sn-glycerol(16:0/20:5(5Z,8Z,11Z,14Z,17Z)) + Phosphatidylethanolamine(20:5(5Z,8Z,11Z,14Z,17Z)/20:5(5Z,8Z,11Z,14Z,17Z)) -> 1-20:5(5Z,8Z,11Z,14Z,17Z)-2-lysophosphatidylethanolamine + Triacylglycerol (16:0/20:5(5Z,8Z,11Z,14Z,17Z)/20:5(5Z,8Z,11Z,14Z,17Z)) | cytosol | - | - | -
PLDAGAT_PALM_EPA_EPA_PE_15_c: Phospholipid: diacylglycerol acyltransferase (16:0/20:5(5Z,8Z,11Z,14Z,17Z)/20:5(5Z,8Z,11Z,14Z,17Z)) | 1,2-Diacyl-sn-glycerol(16:0/20:5(5Z,8Z,11Z,14Z,17Z)) + Phosphatidylethanolamine(22:6(4Z,7Z,10Z,13Z,16Z,19Z)/20:5(5Z,8Z,11Z,14Z,17Z)) -> 1-22:6(4Z,7Z,10Z,13Z,16Z,19Z)-2-lysophosphatidylethanolamine + Triacylglycerol (16:0/20:5(5Z,8Z,11Z,14Z,17Z)/20:5(5Z,8Z,11Z,14Z,17Z)) | cytosol | - | - | -
PLDAGAT_HDE_EPA_HDE_PC_3_c: Phospholipid: diacylglycerol acyltransferase (16:1(9Z)/20:5(5Z,8Z,11Z,14Z,17Z)/16:1(9Z)) | 1,2-Diacyl-sn-glycerol(16:1(9Z)/20:5(5Z,8Z,11Z,14Z,17Z)) + Phosphatidylcholine(16:1(9Z)/16:1(9Z)) -> 1-16:1(9Z)-2-lysophosphatidylcholine + Triacylglycerol (16:1(9Z)/20:5(5Z,8Z,11Z,14Z,17Z)/16:1(9Z)) | cytosol | - | - | -
PLDAGAT_HDE_EPA_HDE_PC_5_c: Phospholipid: diacylglycerol acyltransferase (16:1(9Z)/20:5(5Z,8Z,11Z,14Z,17Z)/16:1(9Z)) | 1,2-Diacyl-sn-glycerol(16:1(9Z)/20:5(5Z,8Z,11Z,14Z,17Z)) + Phosphatidylcholine(18:1(9Z)/16:1(9Z)) -> 1-18:1(9Z)-2-lysophosphatidylcholine + Triacylglycerol (16:1(9Z)/20:5(5Z,8Z,11Z,14Z,17Z)/16:1(9Z)) | cytosol | - | - | -
PLDAGAT_HDE_EPA_HDE_PC_8_c: Phospholipid: diacylglycerol acyltransferase (16:1(9Z)/20:5(5Z,8Z,11Z,14Z,17Z)/16:1(9Z)) | 1,2-Diacyl-sn-glycerol(16:1(9Z)/20:5(5Z,8Z,11Z,14Z,17Z)) + Phosphatidylcholine(18:2(9Z,12Z)/16:1(9Z)) -> 1-18:2(9Z,12Z)-2-lysophosphatidylcholine + Triacylglycerol (16:1(9Z)/20:5(5Z,8Z,11Z,14Z,17Z)/16:1(9Z)) | cytosol | - | - | -
PLDAGAT_HDE_EPA_HDE_PE_10_c: Phospholipid: diacylglycerol acyltransferase (16:1(9Z)/20:5(5Z,8Z,11Z,14Z,17Z)/16:1(9Z)) | 1,2-Diacyl-sn-glycerol(16:1(9Z)/20:5(5Z,8Z,11Z,14Z,17Z)) + Phosphatidylethanolamine(16:0/16:1(9Z)) -> 1-Acyl-sn-glycero-3-phosphoethanolamine (n-C16:0) + Triacylglycerol (16:1(9Z)/20:5(5Z,8Z,11Z,14Z,17Z)/16:1(9Z)) | cytosol | - | - | -
PLDAGAT_HDE_EPA_HDE_PE_11_c: Phospholipid: diacylglycerol acyltransferase (16:1(9Z)/20:5(5Z,8Z,11Z,14Z,17Z)/16:1(9Z)) | 1,2-Diacyl-sn-glycerol(16:1(9Z)/20:5(5Z,8Z,11Z,14Z,17Z)) + Phosphatidylethanolamine (dihexadec-9enoyl, n-C16:1) -> 1-Acyl-sn-glycero-3-phosphoethanolamine (n-C16:1) + Triacylglycerol (16:1(9Z)/20:5(5Z,8Z,11Z,14Z,17Z)/16:1(9Z)) | cytosol | - | - | -
PLDAGAT_HDE_EPA_HDE_PE_12_c: Phospholipid: diacylglycerol acyltransferase (16:1(9Z)/20:5(5Z,8Z,11Z,14Z,17Z)/16:1(9Z)) | 1,2-Diacyl-sn-glycerol(16:1(9Z)/20:5(5Z,8Z,11Z,14Z,17Z)) + Phosphatidylethanolamine(18:0/16:1(9Z)) -> 1-Acyl-sn-glycero-3-phosphoethanolamine (n-C18:0) + Triacylglycerol (16:1(9Z)/20:5(5Z,8Z,11Z,14Z,17Z)/16:1(9Z)) | cytosol | - | - | -
PLDAGAT_HDE_EPA_HDE_PE_16_c: Phospholipid: diacylglycerol acyltransferase (16:1(9Z)/20:5(5Z,8Z,11Z,14Z,17Z)/16:1(9Z)) | 1,2-Diacyl-sn-glycerol(16:1(9Z)/20:5(5Z,8Z,11Z,14Z,17Z)) + Phosphatidylethanolamine(18:2(9Z,12Z)/16:1(9Z)) -> 1-18:2(9Z,12Z)-2-lysophosphatidylethanolamine + Triacylglycerol (16:1(9Z)/20:5(5Z,8Z,11Z,14Z,17Z)/16:1(9Z)) | cytosol | - | - | -
PLDAGAT_HDE_HDE_HDE_PC_2_c: Phospholipid: diacylglycerol acyltransferase (16:1(9Z)/16:1(9Z)/16:1(9Z)) | 1,2-Diacyl-sn-glycerol (dihexadec-9-enoyl, n-C16:1) + Phosphatidylcholine(16:0/16:1(9Z)) -> 1-16:0-2-lysophosphatidylcholine + Triacylglycerol (16:1(9Z)/16:1(9Z)/16:1(9Z)) | cytosol | - | - | -
PLDAGAT_HDE_HDE_HDE_PC_3_c: Phospholipid: diacylglycerol acyltransferase (16:1(9Z)/16:1(9Z)/16:1(9Z)) | 1,2-Diacyl-sn-glycerol (dihexadec-9-enoyl, n-C16:1) + Phosphatidylcholine(16:1(9Z)/16:1(9Z)) -> 1-16:1(9Z)-2-lysophosphatidylcholine + Triacylglycerol (16:1(9Z)/16:1(9Z)/16:1(9Z)) | cytosol | - | - | -
PLDAGAT_HDE_HDE_HDE_PC_4_c: Phospholipid: diacylglycerol acyltransferase (16:1(9Z)/16:1(9Z)/16:1(9Z)) | 1,2-Diacyl-sn-glycerol (dihexadec-9-enoyl, n-C16:1) + Phosphatidylcholine(18:0/16:1(9Z)) -> 1-18:0-2-lysophosphatidylcholine + Triacylglycerol (16:1(9Z)/16:1(9Z)/16:1(9Z)) | cytosol | - | - | -
PLDAGAT_HDE_HDE_HDE_PC_6_c: Phospholipid: diacylglycerol acyltransferase (16:1(9Z)/16:1(9Z)/16:1(9Z)) | 1,2-Diacyl-sn-glycerol (dihexadec-9-enoyl, n-C16:1) + Phosphatidylcholine(20:5(5Z,8Z,11Z,14Z,17Z)/16:1(9Z)) -> 1-20:5(5Z,8Z,11Z,14Z,17Z)-2-lysophosphatidylcholine + Triacylglycerol (16:1(9Z)/16:1(9Z)/16:1(9Z)) | cytosol | - | - | -
PLDAGAT_HDE_HDE_HDE_PE_9_c: Phospholipid: diacylglycerol acyltransferase (16:1(9Z)/16:1(9Z)/16:1(9Z)) | 1,2-Diacyl-sn-glycerol (dihexadec-9-enoyl, n-C16:1) + Phosphatidylethanolamine(14:0/16:1(9Z)) -> 1-Acyl-sn-glycero-3-phosphoethanolamine (n-C14:0) + Triacylglycerol (16:1(9Z)/16:1(9Z)/16:1(9Z)) | cytosol | - | - | -
PLDAGAT_HDE_HDE_HDE_PE_10_c: Phospholipid: diacylglycerol acyltransferase (16:1(9Z)/16:1(9Z)/16:1(9Z)) | 1,2-Diacyl-sn-glycerol (dihexadec-9-enoyl, n-C16:1) + Phosphatidylethanolamine(16:0/16:1(9Z)) -> 1-Acyl-sn-glycero-3-phosphoethanolamine (n-C16:0) + Triacylglycerol (16:1(9Z)/16:1(9Z)/16:1(9Z)) | cytosol | - | - | -
PLDAGAT_HDE_HDE_HDE_PE_12_c: Phospholipid: diacylglycerol acyltransferase (16:1(9Z)/16:1(9Z)/16:1(9Z)) | 1,2-Diacyl-sn-glycerol (dihexadec-9-enoyl, n-C16:1) + Phosphatidylethanolamine(18:0/16:1(9Z)) -> 1-Acyl-sn-glycero-3-phosphoethanolamine (n-C18:0) + Triacylglycerol (16:1(9Z)/16:1(9Z)/16:1(9Z)) | cytosol | - | - | -
PLDAGAT_HDE_HDE_HDE_PE_13_c: Phospholipid: diacylglycerol acyltransferase (16:1(9Z)/16:1(9Z)/16:1(9Z)) | 1,2-Diacyl-sn-glycerol (dihexadec-9-enoyl, n-C16:1) + Phosphatidylethanolamine(18:1(9Z)/16:1(9Z)) -> 1-Acyl-sn-glycero-3-phosphoethanolamine (n-C18:1) + Triacylglycerol (16:1(9Z)/16:1(9Z)/16:1(9Z)) | cytosol | - | - | -
PLDAGAT_HDE_HDE_HDE_PE_14_c: Phospholipid: diacylglycerol acyltransferase (16:1(9Z)/16:1(9Z)/16:1(9Z)) | 1,2-Diacyl-sn-glycerol (dihexadec-9-enoyl, n-C16:1) + Phosphatidylethanolamine(20:5(5Z,8Z,11Z,14Z,17Z)/16:1(9Z)) -> 1-20:5(5Z,8Z,11Z,14Z,17Z)-2-lysophosphatidylethanolamine + Triacylglycerol (16:1(9Z)/16:1(9Z)/16:1(9Z)) | cytosol | - | - | -
PLDAGAT_HDE_HDE_HDE_PE_15_c: Phospholipid: diacylglycerol acyltransferase (16:1(9Z)/16:1(9Z)/16:1(9Z)) | 1,2-Diacyl-sn-glycerol (dihexadec-9-enoyl, n-C16:1) + Phosphatidylethanolamine(22:6(4Z,7Z,10Z,13Z,16Z,19Z)/16:1(9Z)) -> 1-22:6(4Z,7Z,10Z,13Z,16Z,19Z)-2-lysophosphatidylethanolamine + Triacylglycerol (16:1(9Z)/16:1(9Z)/16:1(9Z)) | cytosol | - | - | -
PLDAGAT_HDE_EPA_EPA_PC_7_c: Phospholipid: diacylglycerol acyltransferase (16:1(9Z)/20:5(5Z,8Z,11Z,14Z,17Z)/20:5(5Z,8Z,11Z,14Z,17Z)) | 1,2-Diacyl-sn-glycerol(16:1(9Z)/20:5(5Z,8Z,11Z,14Z,17Z)) + Phosphatidylcholine(22:6(4Z,7Z,10Z,13Z,16Z,19Z)/20:5(5Z,8Z,11Z,14Z,17Z)) -> 1-22:6(4Z,7Z,10Z,13Z,16Z,19Z)-2-lysophosphatidylcholine + Triacylglycerol (16:1(9Z)/20:5(5Z,8Z,11Z,14Z,17Z)/20:5(5Z,8Z,11Z,14Z,17Z)) | cytosol | - | - | -
PLDAGAT_HDE_EPA_EPA_PC_8_c: Phospholipid: diacylglycerol acyltransferase (16:1(9Z)/20:5(5Z,8Z,11Z,14Z,17Z)/20:5(5Z,8Z,11Z,14Z,17Z)) | 1,2-Diacyl-sn-glycerol(16:1(9Z)/20:5(5Z,8Z,11Z,14Z,17Z)) + Phosphatidylcholine(18:2(9Z,12Z)/20:5(5Z,8Z,11Z,14Z,17Z)) -> 1-18:2(9Z,12Z)-2-lysophosphatidylcholine + Triacylglycerol (16:1(9Z)/20:5(5Z,8Z,11Z,14Z,17Z)/20:5(5Z,8Z,11Z,14Z,17Z)) | cytosol | - | - | -
PLDAGAT_HDE_EPA_EPA_PE_9_c: Phospholipid: diacylglycerol acyltransferase (16:1(9Z)/20:5(5Z,8Z,11Z,14Z,17Z)/20:5(5Z,8Z,11Z,14Z,17Z)) | 1,2-Diacyl-sn-glycerol(16:1(9Z)/20:5(5Z,8Z,11Z,14Z,17Z)) + Phosphatidylethanolamine(14:0/20:5(5Z,8Z,11Z,14Z,17Z)) -> 1-Acyl-sn-glycero-3-phosphoethanolamine (n-C14:0) + Triacylglycerol (16:1(9Z)/20:5(5Z,8Z,11Z,14Z,17Z)/20:5(5Z,8Z,11Z,14Z,17Z)) | cytosol | - | - | -
PLDAGAT_HDE_EPA_EPA_PE_10_c: Phospholipid: diacylglycerol acyltransferase (16:1(9Z)/20:5(5Z,8Z,11Z,14Z,17Z)/20:5(5Z,8Z,11Z,14Z,17Z)) | 1,2-Diacyl-sn-glycerol(16:1(9Z)/20:5(5Z,8Z,11Z,14Z,17Z)) + Phosphatidylethanolamine(16:0/20:5(5Z,8Z,11Z,14Z,17Z)) -> 1-Acyl-sn-glycero-3-phosphoethanolamine (n-C16:0) + Triacylglycerol (16:1(9Z)/20:5(5Z,8Z,11Z,14Z,17Z)/20:5(5Z,8Z,11Z,14Z,17Z)) | cytosol | - | - | -
PLDAGAT_HDE_EPA_EPA_PE_11_c: Phospholipid: diacylglycerol acyltransferase (16:1(9Z)/20:5(5Z,8Z,11Z,14Z,17Z)/20:5(5Z,8Z,11Z,14Z,17Z)) | 1,2-Diacyl-sn-glycerol(16:1(9Z)/20:5(5Z,8Z,11Z,14Z,17Z)) + Phosphatidylethanolamine(16:1(9Z)/20:5(5Z,8Z,11Z,14Z,17Z)) -> 1-Acyl-sn-glycero-3-phosphoethanolamine (n-C16:1) + Triacylglycerol (16:1(9Z)/20:5(5Z,8Z,11Z,14Z,17Z)/20:5(5Z,8Z,11Z,14Z,17Z)) | cytosol | - | - | -
PLDAGAT_HDE_EPA_EPA_PE_12_c: Phospholipid: diacylglycerol acyltransferase (16:1(9Z)/20:5(5Z,8Z,11Z,14Z,17Z)/20:5(5Z,8Z,11Z,14Z,17Z)) | 1,2-Diacyl-sn-glycerol(16:1(9Z)/20:5(5Z,8Z,11Z,14Z,17Z)) + Phosphatidylethanolamine(18:0/20:5(5Z,8Z,11Z,14Z,17Z)) -> 1-Acyl-sn-glycero-3-phosphoethanolamine (n-C18:0) + Triacylglycerol (16:1(9Z)/20:5(5Z,8Z,11Z,14Z,17Z)/20:5(5Z,8Z,11Z,14Z,17Z)) | cytosol | - | - | -
PLDAGAT_HDE_EPA_EPA_PE_13_c: Phospholipid: diacylglycerol acyltransferase (16:1(9Z)/20:5(5Z,8Z,11Z,14Z,17Z)/20:5(5Z,8Z,11Z,14Z,17Z)) | 1,2-Diacyl-sn-glycerol(16:1(9Z)/20:5(5Z,8Z,11Z,14Z,17Z)) + Phosphatidylethanolamine(18:1(9Z)/20:5(5Z,8Z,11Z,14Z,17Z)) -> 1-Acyl-sn-glycero-3-phosphoethanolamine (n-C18:1) + Triacylglycerol (16:1(9Z)/20:5(5Z,8Z,11Z,14Z,17Z)/20:5(5Z,8Z,11Z,14Z,17Z)) | cytosol | - | - | -
PLDAGAT_HDE_EPA_EPA_PE_15_c: Phospholipid: diacylglycerol acyltransferase (16:1(9Z)/20:5(5Z,8Z,11Z,14Z,17Z)/20:5(5Z,8Z,11Z,14Z,17Z)) | 1,2-Diacyl-sn-glycerol(16:1(9Z)/20:5(5Z,8Z,11Z,14Z,17Z)) + Phosphatidylethanolamine(22:6(4Z,7Z,10Z,13Z,16Z,19Z)/20:5(5Z,8Z,11Z,14Z,17Z)) -> 1-22:6(4Z,7Z,10Z,13Z,16Z,19Z)-2-lysophosphatidylethanolamine + Triacylglycerol (16:1(9Z)/20:5(5Z,8Z,11Z,14Z,17Z)/20:5(5Z,8Z,11Z,14Z,17Z)) | cytosol | - | - | -
PLDAGAT_HDE_EPA_EPA_PE_16_c: Phospholipid: diacylglycerol acyltransferase (16:1(9Z)/20:5(5Z,8Z,11Z,14Z,17Z)/20:5(5Z,8Z,11Z,14Z,17Z)) | 1,2-Diacyl-sn-glycerol(16:1(9Z)/20:5(5Z,8Z,11Z,14Z,17Z)) + Phosphatidylethanolamine(18:2(9Z,12Z)/20:5(5Z,8Z,11Z,14Z,17Z)) -> 1-18:2(9Z,12Z)-2-lysophosphatidylethanolamine + Triacylglycerol (16:1(9Z)/20:5(5Z,8Z,11Z,14Z,17Z)/20:5(5Z,8Z,11Z,14Z,17Z)) | cytosol | - | - | -
PLDAGAT_EPA_EPA_ARA_PC_1_c: Phospholipid: diacylglycerol acyltransferase (20:5(5Z,8Z,11Z,14Z,17Z)/20:5(5Z,8Z,11Z,14Z,17Z)/20:4(5Z,8Z,11Z,14Z)) | 1,2-Diacyl-sn-glycerol(20:5(5Z,8Z,11Z,14Z,17Z)/20:5(5Z,8Z,11Z,14Z,17Z)) + Phosphatidylcholine(14:0/20:4(5Z,8Z,11Z,14Z)) -> 1-14:0-2-lysophosphatidylcholine + Triacylglycerol (20:5(5Z,8Z,11Z,14Z,17Z)/20:5(5Z,8Z,11Z,14Z,17Z)/20:4(5Z,8Z,11Z,14Z)) | cytosol | - | - | -
PLDAGAT_EPA_EPA_ARA_PC_4_c: Phospholipid: diacylglycerol acyltransferase (20:5(5Z,8Z,11Z,14Z,17Z)/20:5(5Z,8Z,11Z,14Z,17Z)/20:4(5Z,8Z,11Z,14Z)) | 1,2-Diacyl-sn-glycerol(20:5(5Z,8Z,11Z,14Z,17Z)/20:5(5Z,8Z,11Z,14Z,17Z)) + Phosphatidylcholine(18:0/20:4(5Z,8Z,11Z,14Z)) -> 1-18:0-2-lysophosphatidylcholine + Triacylglycerol (20:5(5Z,8Z,11Z,14Z,17Z)/20:5(5Z,8Z,11Z,14Z,17Z)/20:4(5Z,8Z,11Z,14Z)) | cytosol | - | - | -
PLDAGAT_EPA_EPA_ARA_PE_9_c: Phospholipid: diacylglycerol acyltransferase (20:5(5Z,8Z,11Z,14Z,17Z)/20:5(5Z,8Z,11Z,14Z,17Z)/20:4(5Z,8Z,11Z,14Z)) | 1,2-Diacyl-sn-glycerol(20:5(5Z,8Z,11Z,14Z,17Z)/20:5(5Z,8Z,11Z,14Z,17Z)) + Phosphatidylethanolamine(14:0/20:4(5Z,8Z,11Z,14Z)) -> 1-Acyl-sn-glycero-3-phosphoethanolamine (n-C14:0) + Triacylglycerol (20:5(5Z,8Z,11Z,14Z,17Z)/20:5(5Z,8Z,11Z,14Z,17Z)/20:4(5Z,8Z,11Z,14Z)) | cytosol | - | - | -
PLDAGAT_EPA_EPA_ARA_PE_10_c: Phospholipid: diacylglycerol acyltransferase (20:5(5Z,8Z,11Z,14Z,17Z)/20:5(5Z,8Z,11Z,14Z,17Z)/20:4(5Z,8Z,11Z,14Z)) | 1,2-Diacyl-sn-glycerol(20:5(5Z,8Z,11Z,14Z,17Z)/20:5(5Z,8Z,11Z,14Z,17Z)) + Phosphatidylethanolamine(16:0/20:4(5Z,8Z,11Z,14Z)) -> 1-Acyl-sn-glycero-3-phosphoethanolamine (n-C16:0) + Triacylglycerol (20:5(5Z,8Z,11Z,14Z,17Z)/20:5(5Z,8Z,11Z,14Z,17Z)/20:4(5Z,8Z,11Z,14Z)) | cytosol | - | - | -
PLDAGAT_EPA_EPA_ARA_PE_11_c: Phospholipid: diacylglycerol acyltransferase (20:5(5Z,8Z,11Z,14Z,17Z)/20:5(5Z,8Z,11Z,14Z,17Z)/20:4(5Z,8Z,11Z,14Z)) | 1,2-Diacyl-sn-glycerol(20:5(5Z,8Z,11Z,14Z,17Z)/20:5(5Z,8Z,11Z,14Z,17Z)) + Phosphatidylethanolamine(16:1(9Z)/20:4(5Z,8Z,11Z,14Z)) -> 1-Acyl-sn-glycero-3-phosphoethanolamine (n-C16:1) + Triacylglycerol (20:5(5Z,8Z,11Z,14Z,17Z)/20:5(5Z,8Z,11Z,14Z,17Z)/20:4(5Z,8Z,11Z,14Z)) | cytosol | - | - | -
PLDAGAT_EPA_EPA_ARA_PE_12_c: Phospholipid: diacylglycerol acyltransferase (20:5(5Z,8Z,11Z,14Z,17Z)/20:5(5Z,8Z,11Z,14Z,17Z)/20:4(5Z,8Z,11Z,14Z)) | 1,2-Diacyl-sn-glycerol(20:5(5Z,8Z,11Z,14Z,17Z)/20:5(5Z,8Z,11Z,14Z,17Z)) + Phosphatidylethanolamine(18:0/20:4(5Z,8Z,11Z,14Z)) -> 1-Acyl-sn-glycero-3-phosphoethanolamine (n-C18:0) + Triacylglycerol (20:5(5Z,8Z,11Z,14Z,17Z)/20:5(5Z,8Z,11Z,14Z,17Z)/20:4(5Z,8Z,11Z,14Z)) | cytosol | - | - | -
PLDAGAT_EPA_EPA_EPA_PC_2_c: Phospholipid: diacylglycerol acyltransferase (20:5(5Z,8Z,11Z,14Z,17Z)/20:5(5Z,8Z,11Z,14Z,17Z)/20:5(5Z,8Z,11Z,14Z,17Z)) | 1,2-Diacyl-sn-glycerol(20:5(5Z,8Z,11Z,14Z,17Z)/20:5(5Z,8Z,11Z,14Z,17Z)) + Phosphatidylcholine(16:0/20:5(5Z,8Z,11Z,14Z,17Z)) -> 1-16:0-2-lysophosphatidylcholine + Triacylglycerol (20:5(5Z,8Z,11Z,14Z,17Z)/20:5(5Z,8Z,11Z,14Z,17Z)/20:5(5Z,8Z,11Z,14Z,17Z)) | cytosol | - | - | -
PLDAGAT_EPA_EPA_EPA_PC_5_c: Phospholipid: diacylglycerol acyltransferase (20:5(5Z,8Z,11Z,14Z,17Z)/20:5(5Z,8Z,11Z,14Z,17Z)/20:5(5Z,8Z,11Z,14Z,17Z)) | 1,2-Diacyl-sn-glycerol(20:5(5Z,8Z,11Z,14Z,17Z)/20:5(5Z,8Z,11Z,14Z,17Z)) + Phosphatidylcholine(18:1(9Z)/20:5(5Z,8Z,11Z,14Z,17Z)) -> 1-18:1(9Z)-2-lysophosphatidylcholine + Triacylglycerol (20:5(5Z,8Z,11Z,14Z,17Z)/20:5(5Z,8Z,11Z,14Z,17Z)/20:5(5Z,8Z,11Z,14Z,17Z)) | cytosol | - | - | -
PLDAGAT_EPA_EPA_EPA_PC_6_c: Phospholipid: diacylglycerol acyltransferase (20:5(5Z,8Z,11Z,14Z,17Z)/20:5(5Z,8Z,11Z,14Z,17Z)/20:5(5Z,8Z,11Z,14Z,17Z)) | 1,2-Diacyl-sn-glycerol(20:5(5Z,8Z,11Z,14Z,17Z)/20:5(5Z,8Z,11Z,14Z,17Z)) + Phosphatidylcholine(20:5(5Z,8Z,11Z,14Z,17Z)/20:5(5Z,8Z,11Z,14Z,17Z)) -> 1-20:5(5Z,8Z,11Z,14Z,17Z)-2-lysophosphatidylcholine + Triacylglycerol (20:5(5Z,8Z,11Z,14Z,17Z)/20:5(5Z,8Z,11Z,14Z,17Z)/20:5(5Z,8Z,11Z,14Z,17Z)) | cytosol | - | - | -
PLDAGAT_EPA_EPA_EPA_PC_7_c: Phospholipid: diacylglycerol acyltransferase (20:5(5Z,8Z,11Z,14Z,17Z)/20:5(5Z,8Z,11Z,14Z,17Z)/20:5(5Z,8Z,11Z,14Z,17Z)) | 1,2-Diacyl-sn-glycerol(20:5(5Z,8Z,11Z,14Z,17Z)/20:5(5Z,8Z,11Z,14Z,17Z)) + Phosphatidylcholine(22:6(4Z,7Z,10Z,13Z,16Z,19Z)/20:5(5Z,8Z,11Z,14Z,17Z)) -> 1-22:6(4Z,7Z,10Z,13Z,16Z,19Z)-2-lysophosphatidylcholine + Triacylglycerol (20:5(5Z,8Z,11Z,14Z,17Z)/20:5(5Z,8Z,11Z,14Z,17Z)/20:5(5Z,8Z,11Z,14Z,17Z)) | cytosol | - | - | -
PLDAGAT_EPA_EPA_EPA_PC_8_c: Phospholipid: diacylglycerol acyltransferase (20:5(5Z,8Z,11Z,14Z,17Z)/20:5(5Z,8Z,11Z,14Z,17Z)/20:5(5Z,8Z,11Z,14Z,17Z)) | 1,2-Diacyl-sn-glycerol(20:5(5Z,8Z,11Z,14Z,17Z)/20:5(5Z,8Z,11Z,14Z,17Z)) + Phosphatidylcholine(18:2(9Z,12Z)/20:5(5Z,8Z,11Z,14Z,17Z)) -> 1-18:2(9Z,12Z)-2-lysophosphatidylcholine + Triacylglycerol (20:5(5Z,8Z,11Z,14Z,17Z)/20:5(5Z,8Z,11Z,14Z,17Z)/20:5(5Z,8Z,11Z,14Z,17Z)) | cytosol | - | - | -
PLDAGAT_EPA_EPA_EPA_PE_9_c: Phospholipid: diacylglycerol acyltransferase (20:5(5Z,8Z,11Z,14Z,17Z)/20:5(5Z,8Z,11Z,14Z,17Z)/20:5(5Z,8Z,11Z,14Z,17Z)) | 1,2-Diacyl-sn-glycerol(20:5(5Z,8Z,11Z,14Z,17Z)/20:5(5Z,8Z,11Z,14Z,17Z)) + Phosphatidylethanolamine(14:0/20:5(5Z,8Z,11Z,14Z,17Z)) -> 1-Acyl-sn-glycero-3-phosphoethanolamine (n-C14:0) + Triacylglycerol (20:5(5Z,8Z,11Z,14Z,17Z)/20:5(5Z,8Z,11Z,14Z,17Z)/20:5(5Z,8Z,11Z,14Z,17Z)) | cytosol | - | - | -
PLDAGAT_EPA_EPA_EPA_PE_13_c: Phospholipid: diacylglycerol acyltransferase (20:5(5Z,8Z,11Z,14Z,17Z)/20:5(5Z,8Z,11Z,14Z,17Z)/20:5(5Z,8Z,11Z,14Z,17Z)) | 1,2-Diacyl-sn-glycerol(20:5(5Z,8Z,11Z,14Z,17Z)/20:5(5Z,8Z,11Z,14Z,17Z)) + Phosphatidylethanolamine(18:1(9Z)/20:5(5Z,8Z,11Z,14Z,17Z)) -> 1-Acyl-sn-glycero-3-phosphoethanolamine (n-C18:1) + Triacylglycerol (20:5(5Z,8Z,11Z,14Z,17Z)/20:5(5Z,8Z,11Z,14Z,17Z)/20:5(5Z,8Z,11Z,14Z,17Z)) | cytosol | - | - | -
PLDAGAT_EPA_EPA_EPA_PE_14_c: Phospholipid: diacylglycerol acyltransferase (20:5(5Z,8Z,11Z,14Z,17Z)/20:5(5Z,8Z,11Z,14Z,17Z)/20:5(5Z,8Z,11Z,14Z,17Z)) | 1,2-Diacyl-sn-glycerol(20:5(5Z,8Z,11Z,14Z,17Z)/20:5(5Z,8Z,11Z,14Z,17Z)) + Phosphatidylethanolamine(20:5(5Z,8Z,11Z,14Z,17Z)/20:5(5Z,8Z,11Z,14Z,17Z)) -> 1-20:5(5Z,8Z,11Z,14Z,17Z)-2-lysophosphatidylethanolamine + Triacylglycerol (20:5(5Z,8Z,11Z,14Z,17Z)/20:5(5Z,8Z,11Z,14Z,17Z)/20:5(5Z,8Z,11Z,14Z,17Z)) | cytosol | - | - | -